Lactobacillus delbrueckii subsp. bulgaricus (Tjmoutinho/Lactobacillus): Reactions with no subsystem (part 2 of 2)
Organism: Lactobacillus delbrueckii subsp. bulgaricus
259 reactions and 185 genes.

- NADH + H+ + 6-methyl-trans-oct-2-enoyl-ACP => NAD + 6-methyl-octanoyl-ACP in the cytosol. 6-methyl-trans-oct-2-enoyl-ACP:NAD+ oxidoreductase (A-specific) (EC 1.3.1.0), encoded by 1585_._15_._peg_._1148.
- Malonyl-acyl-carrierprotein- + 6-methyl-octanoyl-ACP => CO2 + ACP + 8-methyl-3-oxo-decanoyl-ACP in the cytosol. 6-methyl-octanoyl-ACP:malonyl-[acyl-carrier-protein] C-acyltransferase (decarboxylating) (EC 2.3.1.0), encoded by 1585_._15_._peg_._1154 and 1585_._15_._peg_._1158.
- NADPH + H+ + 8-methyl-3-oxo-decanoyl-ACP => NADP + 8-methyl-3-hydroxy-decanoyl-ACP in the cytosol. 8-methyl-3-oxo-decanoyl-ACP:NADP+ oxidoreductase (EC 1.1.1.0), no gene assigned.
- 8-methyl-3-hydroxy-decanoyl-ACP => H2O + 8-methyl-trans-dec-2-enoyl-ACP in the cytosol. 8-methyl-3-hydroxy-decanoyl-ACP hydro-lyase (EC 4.2.1.0), no gene assigned.
- NADH + H+ + 8-methyl-trans-dec-2-enoyl-ACP => NAD + 8-methyl-decanoyl-ACP in the cytosol. 8-methyl-trans-dec-2-enoyl-ACP:NAD+ oxidoreductase (A-specific) (EC 1.3.1.0), encoded by 1585_._15_._peg_._1148.
- Malonyl-acyl-carrierprotein- + 8-methyl-decanoyl-ACP => CO2 + ACP + 10-methyl-3-oxo-dodecanoyl-ACP in the cytosol. 8-methyl-decanoyl-ACP:malonyl-[acyl-carrier-protein] C-acyltransferase (decarboxylating) (EC 2.3.1.0), encoded by 1585_._15_._peg_._1154 and 1585_._15_._peg_._1158.
- NADPH + H+ + 10-methyl-3-oxo-dodecanoyl-ACP => NADP + 10-methyl-3-hydroxy-dodecanoyl-ACP in the cytosol. 10-methyl-3-oxo-dodecanoyl-ACP:NADP+ oxidoreductase (EC 1.1.1.0), no gene assigned.
- 10-methyl-3-hydroxy-dodecanoyl-ACP => H2O + 10-methyl-trans-dodec-2-enoyl-ACP in the cytosol. 10-methyl-3-hydroxy-dodecanoyl-ACP hydro-lyase (EC 4.2.1.0), no gene assigned.
- NADH + H+ + 10-methyl-trans-dodec-2-enoyl-ACP => NAD + 10-methyl-dodecanoyl-ACP in the cytosol. 10-methyl-trans-dodec-2-enoyl-ACP:NAD+ oxidoreductase (A-specific) (EC 1.3.1.0), encoded by 1585_._15_._peg_._1148.
- Malonyl-acyl-carrierprotein- + 10-methyl-dodecanoyl-ACP => CO2 + ACP + 12-methyl-3-oxo-tetra-decanoyl-ACP in the cytosol. 10-methyl-dodecanoyl-ACP:malonyl-[acyl-carrier-protein] C-acyltransferase (decarboxylating) (EC 2.3.1.0), encoded by 1585_._15_._peg_._1154 and 1585_._15_._peg_._1158.
- NADPH + H+ + 12-methyl-3-oxo-tetra-decanoyl-ACP => NADP + 12-methyl-3-hydroxy-tetra-decanoyl-ACP in the cytosol. 12-methyl-3-oxo-tetra-decanoyl-ACP:NADP+ oxidoreductase (EC 1.1.1.0), no gene assigned.
- 12-methyl-3-hydroxy-tetra-decanoyl-ACP => H2O + 12-methyl-trans-tetra-dec-2-enoyl-ACP in the cytosol. 12-methyl-3-hydroxy-tetra-decanoyl-ACP hydro-lyase (EC 4.2.1.0), no gene assigned.
- NADH + H+ + 12-methyl-trans-tetra-dec-2-enoyl-ACP => NAD + 12-methyl-tetra-decanoyl-ACP in the cytosol. 12-methyl-trans-tetra-dec-2-enoyl-ACP:NAD+ oxidoreductase (A-specific) (EC 1.3.1.0), encoded by 1585_._15_._peg_._1148.
- Malonyl-acyl-carrierprotein- + 12-methyl-tetra-decanoyl-ACP => CO2 + ACP + 14-methyl-3-oxo-hexa-decanoyl-ACP in the cytosol. 12-methyl-tetra-decanoyl-ACP:malonyl-[acyl-carrier-protein] C-acyltransferase (decarboxylating) (EC 2.3.1.0), encoded by 1585_._15_._peg_._1154 and 1585_._15_._peg_._1158.
- NADPH + H+ + 14-methyl-3-oxo-hexa-decanoyl-ACP => NADP + 14-methyl-3-hydroxy-hexa-decanoyl-ACP in the cytosol. 14-methyl-3-oxo-hexa-decanoyl-ACP:NADP+ oxidoreductase (EC 1.1.1.0), no gene assigned.
- 14-methyl-3-hydroxy-hexa-decanoyl-ACP => H2O + 14-methyl-trans-hexa-dec-2-enoyl-ACP in the cytosol. 14-methyl-3-hydroxy-hexa-decanoyl-ACP hydro-lyase (EC 4.2.1.0), no gene assigned.
- NADH + H+ + 14-methyl-trans-hexa-dec-2-enoyl-ACP => NAD + 14-methyl-hexa-decanoyl-ACP in the cytosol. 14-methyl-trans-hexa-dec-2-enoyl-ACP:NAD+ oxidoreductase (A-specific) (EC 1.3.1.0), encoded by 1585_._15_._peg_._1148.
- => DNA replication in the cytosol. DNA replication, encoded by (1585_._15_._peg_._1075 or 1585_._15_._peg_._1194) and 1585_._15_._peg_._1059 and 1585_._15_._peg_._1065 and 1585_._15_._peg_._1201 and 1585_._15_._peg_._1202 and 1585_._15_._peg_._1212 and 1585_._15_._peg_._1387 and 1585_._15_._peg_._1388 and 1585_._15_._peg_._1406 and 1585_._15_._peg_._1407 and 1585_._15_._peg_._1410 and 1585_._15_._peg_._1411 and 1585_._15_._peg_._1413 and 1585_._15_._peg_._1579 and 1585_._15_._peg_._27 and 1585_._15_._peg_._347 and 1585_._15_._peg_._448 and 1585_._15_._peg_._472 and 1585_._15_._peg_._751.
- ATP + Guanidinoethyl methyl phosphate <=> ADP + H+ + N'-Phosphoguanidinoethyl methyl phosphate in the cytosol. ATP:guanidinoethyyl-methyl-phosphate phosphotransferase (EC 2.7.3.7), encoded by 1585_._15_._peg_._271.
- ATP + H+ + ribose-5-phosphate <=> ADP + Ribose 1,5-bisphosphate in the cytosol. ATP:D-ribose-5-phosphate 1-phosphotransferase (EC 2.7.1.18), encoded by 1585_._15_._peg_._100.
- CTP + 1,2-diisohexadecanoyl-sn-glycerol 3-phosphate <=> PPi + H+ + CDP-1,2-diisohexadecanoylglycerol in the cytosol. isohexadecanoyl-phosphatidate cytidylyltransferase (EC 2.7.7.41), encoded by 1585_._15_._peg_._409.
- CMP-N-acetylneuraminate + GT1a <=> CMP + H+ + GQ1 in the cytosol. rxn03463 (EC 2.4.99.8), encoded by 1585_._15_._peg_._481.
- H2O + LACT <=> D-Glucose + Galactose in the cytosol. Lactose galactohydrolase (EC 3.2.1.108, 3.2.1.23), encoded by 1585_._15_._peg_._1830 or 1585_._15_._peg_._1830.
- D-Glucose <=> D-Fructose in the cytosol. D-glucose aldose-ketose-isomerase (EC 5.3.1.5), encoded by 1585_._15_._peg_._107.
- ATP + D-Fructose <=> ADP + H+ + D-fructose-6-phosphate in the cytosol. ATP:D-fructose 6-phosphotransferase (EC 2.7.1.1, 2.7.1.4), encoded by 1585_._15_._peg_._1685.
- ITP + D-fructose-6-phosphate <=> H+ + IDP + D-fructose-1,6-bisphosphate in the cytosol. ITP:D-fructose-6-phosphate 1-phosphotransferase (EC 2.7.1.11), encoded by 1585_._15_._peg_._1304 or 1585_._15_._peg_._1305.
- UTP + D-fructose-6-phosphate <=> UDP + H+ + D-fructose-1,6-bisphosphate in the cytosol. UTP:D-fructose-6-phosphate 1-phosphotransferase (EC 2.7.1.11), encoded by 1585_._15_._peg_._1304 or 1585_._15_._peg_._1305.
- ADP + D-fructose-6-phosphate <=> AMP + 2 H+ + D-fructose-1,6-bisphosphate in the cytosol. ADP:D-fructose-6-phosphate 1-phosphotransferase (EC 2.7.1.146), encoded by 1585_._15_._peg_._1121 or 1585_._15_._peg_._265.
- CTP + D-fructose-6-phosphate <=> H+ + CDP + D-fructose-1,6-bisphosphate in the cytosol. CTP:D-fructose-6-phosphate 1-phosphotransferase (EC 2.7.1.11), encoded by 1585_._15_._peg_._1304 or 1585_._15_._peg_._1305.
- NAD + D-mannitol-1-phosphate <=> NADH + H+ + D-fructose-6-phosphate in the cytosol. D-Mannitol-1-phosphate:NAD+ 5-oxidoreductase (EC 1.1.1.17), encoded by 1585_._15_._peg_._721 or 1585_._15_._peg_._721.
- D-mannose-6-phosphate <=> D-fructose-6-phosphate in the cytosol. D-mannose-6-phosphate aldose-ketose-isomerase (EC 5.3.1.8), encoded by 1585_._15_._peg_._1684.
- D-glucose-6-phosphate <=> D-fructose-6-phosphate in the cytosol. D-glucose-6-phosphate aldose-ketose-isomerase (EC 5.3.1.9), encoded by 1585_._15_._peg_._107.
- H2O + D-Fructose 2,6-bisphosphate <=> Phosphate + 2 H+ + D-fructose-6-phosphate in the cytosol. beta-D-fructose-2,6-bisphosphate 2-phosphohydrolase (EC 3.1.3.46), encoded by 1585_._15_._peg_._432.
- H2O + GA1 <=> Galactose + GA2 in the cytosol. Gal-beta1->3GalNAc-beta1->4Gal-beta1->4Glc-beta1->1'Cer galactohydrolase (EC 3.2.1.23), encoded by 1585_._15_._peg_._1830.
- ATP + Nucleoside phosphate <=> ADP + NDP in the cytosol. ATP:nucleoside-phosphate phosphotransferase (EC 2.7.4.4), encoded by 1585_._15_._peg_._474.
- L-Serine + Homocysteine <=> H2O + Cystathionine in the cytosol. L-Serine hydro-lyase (adding homocysteine) (EC 4.2.1.22), encoded by 1585_._15_._peg_._396 or 1585_._15_._peg_._396.
- CTP + 1,2-ditetradec-7-enoyl-sn-glycerol 3-phosphate <=> PPi + H+ + CDP-1,2-ditetradec-7-enoylglycerol in the cytosol. CDP-diacylglycerol synthetase (n-C14:1) (EC 2.7.7.41), encoded by 1585_._15_._peg_._409.
- H2S2O3 + O-Acetyl-L-serine + trdrd => Acetate + H+ + Sulfite + L-Cysteine + trdox in the cytosol. O3-acetyl-L-serine:thiosulfate 2-amino-2-carboxyethyltransferase (reducing, L-cysteine-forming) (EC 2.5.1.47, 2.5.1.49), encoded by 1585_._15_._peg_._1866.
- CMP-N-acetylneuraminate + GD1a <=> CMP + H+ + GT1b in the cytosol. rxn03185 (EC 2.4.99.8), encoded by 1585_._15_._peg_._481.
- NAD + (R)-Mandelate <=> NADH + H+ + Benzoylformate in the cytosol. rxn02687 (EC 1.1.1.379, 1.2.1.-), encoded by 1585_._15_._peg_._417.
- ATP + Volemulose <=> ADP + Sedoheptulose 1-phosphate in the cytosol. ATP:sedoheptulose 1-phosphotransferase (EC 2.7.1.3), encoded by 1585_._15_._peg_._1727.
- NADH + 2 H+ + Riboflavin <=> NAD + Reduced riboflavin in the cytosol. reduced-riboflavin:NAD+ oxidoreductase (EC 1.5.1.30, 1.5.1.41), encoded by 1585_._15_._peg_._484.
- NAD + TTP <=> NADP + H+ + dTDP in the cytosol. NAD kinase (dTTP) (EC 2.7.1.23), encoded by 1585_._15_._peg_._213.
- H2O + gly-pro-L => Glycine + L-Proline in the cytosol. methionyl aminopeptidase, encoded by 1585_._15_._peg_._239 or 1585_._15_._peg_._488.
- CTP + 1,2-diisotetradecanoyl-sn-glycerol 3-phosphate <=> PPi + H+ + CDP-1,2-diisotetradecanoylglycerol in the cytosol. isotetradecanoyl-phosphatidate cytidylyltransferase (EC 2.7.7.41), encoded by 1585_._15_._peg_._409.
- L-Lactate + Ubiquinone-8 => Pyruvate + Ubiquinol-8 in the cytosol. lactate oxidation (EC 1.1.2.3), encoded by 1585_._15_._peg_._1850 or 1585_._15_._peg_._703.
- H2O + H+ + Biuret <=> CO2 + NH3 + Urea in the cytosol. Biuret amidohydrolase (EC 3.5.1.84), encoded by 1585_._15_._peg_._1890 or 1585_._15_._peg_._36.
- NADH + H+ + 14-methyl-trans-pentadec-2-enoyl-ACP => NAD + 14-methyl-pentadecanoyl-ACP in the cytosol. 14-methyl-trans-pentadec-2-enoyl-ACP:NAD+ oxidoreductase (A-specific) (EC 1.3.1.0), encoded by 1585_._15_._peg_._1148.
- ATP + NH3 + Undecaprenyl-diphospho-N-acetylmuramoyl-(N-acetylglucosamine)-L-alanyl-D-glutamyl-L-lysyl-D-alanyl-D-alanine => ADP + Phosphate + H+ + Undecaprenyl-diphospho-N-acetylmuramoyl-(N-acetylglucosamine)-L-alanyl-D-glutaminyl-L-lysyl-D-alanyl-D-alanine in the cytosol. Undecaprenyl-diphospho-N-acetylmuramoyl-(N-acetylglucosamine)- (EC 6.3.1.2), encoded by 1585_._15_._peg_._1813.
- NADH + H+ + 10-methyl-trans-undec-2-enoyl-ACP => NAD + 10-methyl-undecanoyl-ACP in the cytosol. 10-methyl-trans-undec-2-enoyl-ACP:NAD+ oxidoreductase (A-specific) (EC 1.3.1.0), encoded by 1585_._15_._peg_._1148.
- Malonyl-acyl-carrierprotein- + 10-methyl-undecanoyl-ACP => CO2 + ACP + 12-methyl-3-oxo-tridecanoyl-ACP in the cytosol. 10-methyl-undecanoyl-ACP:malonyl-[acyl-carrier-protein] C-acyltransferase (decarboxylating) (EC 2.3.1.0), encoded by 1585_._15_._peg_._1154 and 1585_._15_._peg_._1158.
- NADH + H+ + 6-methyl-trans-hept-2-enoyl-ACP => NAD + 6-methyl-heptanoyl-ACP in the cytosol. 6-methyl-trans-hept-2-enoyl-ACP:NAD+ oxidoreductase (A-specific) (EC 1.3.1.0), encoded by 1585_._15_._peg_._1148.
- Malonyl-acyl-carrierprotein- + 6-methyl-heptanoyl-ACP => CO2 + ACP + 8-methyl-3-oxo-nonanoyl-ACP in the cytosol. 6-methyl-heptanoyl-ACP:malonyl-[acyl-carrier-protein] C-acyltransferase (decarboxylating) (EC 2.3.1.0), encoded by 1585_._15_._peg_._1154 and 1585_._15_._peg_._1158.
- H+ + dATP + GMP <=> GDP + dADP in the cytosol. guanylate kinase (GMP:dATP), encoded by 1585_._15_._peg_._474.
- NAD + 5beta-Cholestane-3alpha,7alpha,26-triol <=> NADH + H+ + 3alpha,7alpha-Dihydroxy-5beta-cholestan-26-al in the cytosol. rxn03282 (EC 1.1.1.1), encoded by 1585_._15_._peg_._1129 or 1585_._15_._peg_._1139 or 1585_._15_._peg_._1140 or 1585_._15_._peg_._1141.
- => RNA transcription in the cytosol. RNA transcription, encoded by (1585_._15_._peg_._319 or 1585_._15_._peg_._320 or 1585_._15_._peg_._321 or 1585_._15_._peg_._322) and 1585_._15_._peg_._1404 and 1585_._15_._peg_._404 and 1585_._15_._peg_._449 and 1585_._15_._peg_._690 and 1585_._15_._peg_._691 and 1585_._15_._peg_._789 and 1585_._15_._peg_._821 and 1585_._15_._peg_._822.
- CTP + 1,2-didodecanoyl-sn-glycerol 3-phosphate <=> PPi + H+ + CDP-1,2-didodecanoylglycerol in the cytosol. CDP-diacylglycerol synthetase (n-C12:0) (EC 2.7.7.41), encoded by 1585_._15_._peg_._409.
- H2O + Ala-Leu => L-Alanine + L-Leucine in the cytosol. aminopeptidase (EC 3.4.13.18), encoded by 1585_._15_._peg_._239 or 1585_._15_._peg_._488.
- 24 CDPglycerol + Diglucosyl-1,2 diisotetradecanoylglycerol <=> 24 CMP + 24 H+ + Isotetradecanoyllipoteichoic acid (n=24), linked, unsubstituted in the cytosol. isotetradecanoyl-lipoteichoic acid synthesis (n=24), linked, unsubstituted (EC 2.7.8.12), encoded by 1585_._15_._peg_._764.
- 24 ATP + 24 D-Alanine + Isotetradecanoyllipoteichoic acid (n=24), linked, unsubstituted => 24 PPi + 24 AMP + 48 H+ + Isotetradecanoyllipoteichoic acid (n=24), linked, D-alanine substituted in the cytosol. isotetradecanoyl-lipoteichoic acid synthesis (n=24), unlinked, D-alanine substituted, encoded by 1585_._15_._peg_._1340.
- 24 UDP-glucose + Isotetradecanoyllipoteichoic acid (n=24), linked, unsubstituted <=> 24 UDP + Isotetradecanoyllipoteichoic acid (n=24), linked, glucose substituted in the cytosol. isotetradecanoyl-lipoteichoic acid synthesis (n=24), linked, glucose substituted (EC 2.4.1.52), encoded by 1585_._15_._peg_._761.
- NAD + Secondary alcohol <=> NADH + H+ + Ketone in the cytosol. Secondary_alcohol:NAD+ oxidoreductase (EC 1.1.1.1), encoded by 1585_._15_._peg_._1129 or 1585_._15_._peg_._1139 or 1585_._15_._peg_._1140 or 1585_._15_._peg_._1141.
- => Protein biosynthesis in the cytosol. Protein biosynthesis, encoded by (1585_._15_._peg_._1095 or 1585_._15_._peg_._1806) and (1585_._15_._peg_._1288 or 1585_._15_._peg_._1398 or 1585_._15_._peg_._1567 or 1585_._15_._peg_._1834 or 1585_._15_._peg_._1916) and 1585_._15_._peg_._1037 and 1585_._15_._peg_._1086 and 1585_._15_._peg_._1091 and 1585_._15_._peg_._1105 and 1585_._15_._peg_._1109 and 1585_._15_._peg_._1163 and 1585_._15_._peg_._1164 and 1585_._15_._peg_._1223 and 1585_._15_._peg_._1236 and 1585_._15_._peg_._1405 and 1585_._15_._peg_._1412 and 1585_._15_._peg_._1414 and 1585_._15_._peg_._1416 and 1585_._15_._peg_._1580 and 1585_._15_._peg_._1584 and 1585_._15_._peg_._1585 and 1585_._15_._peg_._1598 and 1585_._15_._peg_._1599 and 1585_._15_._peg_._1825 and 1585_._15_._peg_._1843 and 1585_._15_._peg_._25 and 1585_._15_._peg_._26 and 1585_._15_._peg_._324 and 1585_._15_._peg_._325 and 1585_._15_._peg_._331 and 1585_._15_._peg_._414 and 1585_._15_._peg_._433 and 1585_._15_._peg_._441 and 1585_._15_._peg_._461 and 1585_._15_._peg_._471 and 1585_._15_._peg_._489 and 1585_._15_._peg_._490 and 1585_._15_._peg_._50 and 1585_._15_._peg_._582 and 1585_._15_._peg_._72 and 1585_._15_._peg_._746 and 1585_._15_._peg_._747 and 1585_._15_._peg_._748 and 1585_._15_._peg_._78 and 1585_._15_._peg_._782 and 1585_._15_._peg_._783 and 1585_._15_._peg_._788 and 1585_._15_._peg_._790 and 1585_._15_._peg_._791 and 1585_._15_._peg_._795 and 1585_._15_._peg_._796 and 1585_._15_._peg_._797 and 1585_._15_._peg_._798 and 1585_._15_._peg_._799 and 1585_._15_._peg_._800 and 1585_._15_._peg_._801 and 1585_._15_._peg_._802 and 1585_._15_._peg_._803 and 1585_._15_._peg_._804 and 1585_._15_._peg_._805 and 1585_._15_._peg_._806 and 1585_._15_._peg_._807 and 1585_._15_._peg_._808 and 1585_._15_._peg_._809 and 1585_._15_._peg_._810 and 1585_._15_._peg_._811 and 1585_._15_._peg_._812 and 1585_._15_._peg_._813 and 1585_._15_._peg_._814 and 1585_._15_._peg_._816 and 1585_._15_._peg_._817 and 1585_._15_._peg_._834 and 1585_._15_._peg_._840 and 1585_._15_._peg_._851 and 1585_._15_._peg_._865 and 1585_._15_._peg_._869.
- CTP + 1,2-dihexadec-9-enoyl-sn-glycerol 3-phosphate <=> PPi + H+ + CDP-1,2-dihexadec-9-enoylglycerol in the cytosol. CDP-diacylglycerol synthetase (n-C16:1) (EC 2.7.7.41), encoded by 1585_._15_._peg_._409.
- CTP + 1,2-dianteisopentadecanoyl-sn-glycerol 3-phosphate <=> PPi + H+ + CDP-1,2-dianteisopentadecanoylglycerol in the cytosol. anteisopentadecanoyl-phosphatidate cytidylyltransferase (EC 2.7.7.41), encoded by 1585_._15_._peg_._409.
- UDP-glucosamine <=> UDP-galactosamine in the cytosol. UDPglucosamine 4-epimerase (EC 5.1.3.16), encoded by 1585_._15_._peg_._1524.
- H2O + Arbutin-6P <=> D-glucose-6-phosphate + Quinol in the cytosol. Arbutin 6-phosphate glucohydrolase (EC 3.2.1.86), encoded by 1585_._15_._peg_._318 or 1585_._15_._peg_._539.
- H2O + Salicin-6P => D-glucose-6-phosphate + Saligenin in the cytosol. 6-phospho-beta-glucosidase, encoded by 1585_._15_._peg_._318 or 1585_._15_._peg_._539.
- ATP + Phycite <=> ADP + D-Erythritol 4-phosphate in the cytosol. ATP:erythritol 4-phosphotransferase (EC 2.7.1.27), encoded by 1585_._15_._peg_._890.
- hexadecanoyl-acp + Malonyl-acyl-carrierprotein- => CO2 + ACP + 3-Oxooctodecanoyl-ACP in the cytosol. 3-Oxooctodecanoyl-ACP:malonyl-[acyl-carrier-protein] C-acyltransferase (decarboxylating) (EC 2.3.1.0), encoded by 1585_._15_._peg_._1154 and 1585_._15_._peg_._1158.
- H2O + 5-Hydroxyisourate => CO2 + H+ + (R)-Allantoin in the cytosol. rxn04132, no gene assigned.
- 24 CDPglycerol + Diglucosyl-1,2 dianteisopentadecanoylglycerol <=> 24 CMP + 24 H+ + Anteisopentadecanoyllipoteichoic acid (n=24), linked, unsubstituted in the cytosol. anteisopentadecanoyl-lipoteichoic acid synthesis (n=24), linked, unsubstituted (EC 2.7.8.12), encoded by 1585_._15_._peg_._764.
- 24 UDP-glucose + Anteisopentadecanoyllipoteichoic acid (n=24), linked, unsubstituted <=> 24 UDP + Anteisopentadecanoyllipoteichoic acid (n=24), linked, glucose substituted in the cytosol. anteisopentadecanoyl-lipoteichoic acid synthesis (n=24), linked, glucose substituted (EC 2.4.1.52), encoded by 1585_._15_._peg_._761.
- 24 ATP + 24 D-Alanine + Anteisopentadecanoyllipoteichoic acid (n=24), linked, unsubstituted => 24 PPi + 24 AMP + 47 H+ + Anteisopentadecanoyllipoteichoic acid (n=24), linked, D-alanine substituted in the cytosol. anteisopentadecanoyl-lipoteichoic acid synthesis (n=24), unlinked, D-alanine substituted, encoded by 1585_._15_._peg_._1340.
- ATP + Protein histidine <=> ADP + H+ + Protein N-pros-phosphohistidine in the cytosol. ATP:protein-L-histidine N(pi)-phosphotransferase (EC 2.7.13.1), encoded by 1585_._15_._peg_._113.
- L-Serine + Selenohomocysteine <=> H2O + Selenocystathionine in the cytosol. L-Serine hydro-lyase (adding homocysteine) (EC 4.2.1.22), encoded by 1585_._15_._peg_._396.
- CTP + 1,2-dioctadec-11-enoyl-sn-glycerol 3-phosphate <=> PPi + H+ + CDP-1,2-dioctadec-11-enoylglycerol in the cytosol. CDP-diacylglycerol synthetase (n-C18:1) (EC 2.7.7.41), encoded by 1585_._15_._peg_._409.
- CMP-N-acetylneuraminate + GM2 <=> CMP + H+ + GD2 in the cytosol. rxn06750 (EC 2.4.99.8), encoded by 1585_._15_._peg_._481.
- CTP + 1,2-dihexadecanoyl-sn-glycerol 3-phosphate <=> PPi + H+ + CDP-1,2-dihexadecanoylglycerol in the cytosol. CDP-diacylglycerol synthetase (n-C16:0) (EC 2.7.7.41), encoded by 1585_._15_._peg_._409.
- NADH + H+ + 4-methyl-trans-pent-2-enoyl-ACP => NAD + 4-methyl-pentanoyl-ACP in the cytosol. 4-methyl-trans-pent-2-enoyl-ACP:NAD+ oxidoreductase (A-specific) (EC 1.3.1.0), encoded by 1585_._15_._peg_._1148.
- Malonyl-acyl-carrierprotein- + 4-methyl-pentanoyl-ACP => CO2 + ACP + 6-methyl-3-oxo-heptanoyl-ACP in the cytosol. 4-methyl-pentanoyl-ACP:malonyl-[acyl-carrier-protein] C-acyltransferase (decarboxylating) (EC 2.3.1.0), encoded by 1585_._15_._peg_._1154 and 1585_._15_._peg_._1158.
- NADH + H+ + 12-methyl-trans-tridec-2-enoyl-ACP => NAD + 12-methyl-tridecanoyl-ACP in the cytosol. 12-methyl-trans-tridec-2-enoyl-ACP:NAD+ oxidoreductase (A-specific) (EC 1.3.1.0), encoded by 1585_._15_._peg_._1148.
- Malonyl-acyl-carrierprotein- + 12-methyl-tridecanoyl-ACP => CO2 + ACP + 14-methyl-3-oxo-pentadecanoyl-ACP in the cytosol. 12-methyl-tridecanoyl-ACP:malonyl-[acyl-carrier-protein] C-acyltransferase (decarboxylating) (EC 2.3.1.0), encoded by 1585_._15_._peg_._1154 and 1585_._15_._peg_._1158.
- Protein serine <=> [Protein]-D-serine in the cytosol. [Protein]-L-serine epimerase (EC 5.1.1.16), encoded by 1585_._15_._peg_._284.
- ADP + ribose-5-phosphate <=> Phosphate + ADPribose in the cytosol. ADP:D-ribose-5-phosphate adenylyltransferase (EC 2.7.7.35), encoded by 1585_._15_._peg_._1735.
- 24 CDPglycerol + Diglucosyl-1,2 diisopentadecanoylglycerol <=> 24 CMP + 24 H+ + Isopentadecanoyllipoteichoic acid (n=24), linked, unsubstituted in the cytosol. isopentadecanoyl-lipoteichoic acid synthesis (n=24), linked, unsubstituted (EC 2.7.8.12), encoded by 1585_._15_._peg_._764.
- 24 UDP-glucose + Isopentadecanoyllipoteichoic acid (n=24), linked, unsubstituted <=> 24 UDP + Isopentadecanoyllipoteichoic acid (n=24), linked, glucose substituted in the cytosol. isopentadecanoyl-lipoteichoic acid synthesis (n=24), linked, glucose substituted (EC 2.4.1.52), encoded by 1585_._15_._peg_._761.
- 24 ATP + 24 D-Alanine + Isopentadecanoyllipoteichoic acid (n=24), linked, unsubstituted => 24 PPi + 24 AMP + 48 H+ + Isopentadecanoyllipoteichoic acid (n=24), linked, D-alanine substituted in the cytosol. isopentadecanoyl-lipoteichoic acid synthesis (n=24), unlinked, D-alanine substituted, encoded by 1585_._15_._peg_._1340.
- CMP-N-acetylneuraminate + alpha-N-Acetylneuraminyl-2,3-beta-D-galactosyl-R <=> CMP + H+ + alpha-N-Acetylneuraminyl-2,8-alpha-N-acetylneuraminyl-2,3-beta-D- galactosyl-R in the cytosol. CMP-N-acetylneuraminate:alpha-N-acetylneuraminyl-2,3-beta-D-galactoside alpha-2,8-N-acetylneuraminyltransferase (EC 2.4.99.8), encoded by 1585_._15_._peg_._481.
- H2O + S-Methyl-3-phospho-1-thio-D-glycerate <=> Phosphate + H+ + S-Methyl-1-thio-D-glycerate in the cytosol. S-Methyl-3-phospho-1-thio-D-glycerate phosphohydrolase (EC 3.1.3.14), encoded by 1585_._15_._peg_._1626.
- 3-Lysolecithin <=> 2-Lysolecithin in the cytosol. Lysolecithin 2,3-acylmutase (EC 5.4.1.1), encoded by 1585_._15_._peg_._146.
- CTP + 1,2-diisopentadecanoyl-sn-glycerol 3-phosphate <=> PPi + H+ + CDP-1,2-diisopentadecanoylglycerol in the cytosol. isopentadecanoyl-phosphatidate cytidylyltransferase (EC 2.7.7.41), encoded by 1585_._15_._peg_._409.
- NAD + Dihydrolipoamide <=> NADH + H+ + Lipoamide in the cytosol. Dihydrolipoamide:NAD+ oxidoreductase (EC 1.8.1.4), encoded by 1585_._15_._peg_._39.
- H2O + cellobiose 6-phoshate => D-Glucose + D-glucose-6-phosphate in the cytosol. 6-phospho-beta-D-glucosyl-(1->4)-D-glucose 6-phosphoglucohydrolase (EC 3.2.1.86), encoded by (1585_._15_._peg_._318 or 1585_._15_._peg_._539) or (1585_._15_._peg_._318 or 1585_._15_._peg_._539).
- NADH + H+ + 8-methyl-trans-non-2-enoyl-ACP => NAD + 8-methyl-nonanoyl-ACP in the cytosol. 8-methyl-trans-non-2-enoyl-ACP:NAD+ oxidoreductase (A-specific) (EC 1.3.1.0), encoded by 1585_._15_._peg_._1148.
- Malonyl-acyl-carrierprotein- + 8-methyl-nonanoyl-ACP => CO2 + ACP + 10-methyl-3-oxo-undecanoyl-ACP in the cytosol. 8-methyl-nonanoyl-ACP:malonyl-[acyl-carrier-protein] C-acyltransferase (decarboxylating) (EC 2.3.1.0), encoded by 1585_._15_._peg_._1154 and 1585_._15_._peg_._1158.
- 24 CDPglycerol + Diglucosyl-1,2 dimyristoylglycerol <=> 24 CMP + 24 H+ + Myristoyllipoteichoic acid (n=24), linked, unsubstituted in the cytosol. myristoyl-lipoteichoic acid synthesis (n=24), linked, unsubstituted (EC 2.7.8.12), encoded by 1585_._15_._peg_._764.
- 24 ATP + 24 D-Alanine + Myristoyllipoteichoic acid (n=24), linked, unsubstituted => 24 PPi + 24 AMP + 50 H+ + Myristoyllipoteichoic acid (n=24), linked, D-alanine substituted in the cytosol. myristoyl-lipoteichoic acid synthesis (n=24), unlinked, D-alanine substituted, encoded by 1585_._15_._peg_._1340.
- 24 UDP-glucose + Myristoyllipoteichoic acid (n=24), linked, unsubstituted <=> 24 UDP + Myristoyllipoteichoic acid (n=24), linked, glucose substituted in the cytosol. myristoyl-lipoteichoic acid synthesis (n=24), linked, glucose substituted (EC 2.4.1.52), encoded by 1585_._15_._peg_._761.
- ATP + NH3 + Undecaprenyl-diphospho-N-acetylmuramoyl--N-acetylglucosamine-L-ala-D-glu-meso-2-6-diaminopimeloyl-D-ala-D-ala => ADP + Phosphate + H+ + Undecaprenyl-diphospho-N-acetylmuramoyl-(N-acetylglucosamine)-L-alanyl-D-glutaminyl-meso-2,6-diaminopimeloyl-D-alanyl-D-alanine in the cytosol. Undecaprenyl-diphospho-N-acetylmuramoyl-(N-acetylglucosamine)- (EC 6.3.1.2), encoded by 1585_._15_._peg_._1813.
- 45 CDPglycerol + N-Acetyl-beta-D-mannosaminyl-1,4-N-acetyl-D- glucosaminyldiphosphoundecaprenol <=> 45 CMP + 45 H+ + Prenol-45n teichoic acid in the cytosol. CDP-glycerol:poly(glycerophosphate) glycerophosphotransferase (EC 2.7.8.12), encoded by 1585_._15_._peg_._764 and 1585_._15_._peg_._764.
- 45 UDP-glucose + Prenol-45n teichoic acid <=> 45 UDP + Prenol-45n teichoic acid-glucose substituted in the cytosol. Poly(glycerol-phosphate) alpha-glucosyltransferase (EC 2.4.1.52), encoded by 1585_._15_._peg_._761.
- 45 ATP + 45 D-Alanine + Prenol-45n teichoic acid => 45 PPi + 45 AMP + 90 H+ + Prenol-45n teichoic acid-alanine substituted in the cytosol. D-alanine-poly(phosphoribitol) ligase (EC 6.1.1.13), encoded by 1585_._15_._peg_._1337 and 1585_._15_._peg_._1338 and 1585_._15_._peg_._1340.
- AMP + Triphosphate <=> ADP + PPi in the cytosol. adenylate kinase (Inorganic triphosphate), encoded by 1585_._15_._peg_._793.
- H2O + 5-Hydroxyisourate => CO2 + H+ + Allantoin in the cytosol. rxn04133, no gene assigned.
- 24 CDPglycerol + Diglucosyl-1,2 dipalmitoylglycerol <=> 24 CMP + 24 H+ + Palmitoyllipoteichoic acid (n=24), linked, unsubstituted in the cytosol. palmitoyl-lipoteichoic acid synthesis (n=24), linked, unsubstituted (EC 2.7.8.12), encoded by 1585_._15_._peg_._764.
- 24 UDP-glucose + Palmitoyllipoteichoic acid (n=24), linked, unsubstituted <=> 24 UDP + Palmitoyllipoteichoic acid (n=24), linked, glucose substituted in the cytosol. palmitoyl-lipoteichoic acid synthesis (n=24), linked, glucose substituted (EC 2.4.1.52), encoded by 1585_._15_._peg_._761.
- 24 ATP + 24 D-Alanine + Palmitoyllipoteichoic acid (n=24), linked, unsubstituted => 24 PPi + 24 AMP + 48 H+ + Palmitoyllipoteichoic acid (n=24), linked, D-alanine substituted in the cytosol. palmitoyl-lipoteichoic acid synthesis (n=24), unlinked, D-alanine substituted, encoded by 1585_._15_._peg_._1340.
- H2O2 + trdrd => 2 H2O + trdox in the cytosol. hydrogen peroxide reductase (thioredoxin) (EC 1.11.1.-), encoded by Thioredoxin.
- NADH + H+ + trans-Octodec-2-enoyl-ACP => NAD + Octodecanoyl-ACP in the cytosol. trans-Octodec-2-enoyl-ACP:NAD+ oxidoreductase (A-specific) (EC 1.3.1.0), encoded by 1585_._15_._peg_._1148.
- CMP-N-acetylneuraminate + GM1 <=> CMP + H+ + GD1b in the cytosol. rxn06759 (EC 2.4.99.8), encoded by 1585_._15_._peg_._481.
- CTP + 1,2-ditetradecanoyl-sn-glycerol 3-phosphate <=> PPi + H+ + CDP-1,2-ditetradecanoylglycerol in the cytosol. CDP-diacylglycerol synthetase (n-C14:0) (EC 2.7.7.41), encoded by 1585_._15_._peg_._409.
- 2-Dehydropantoate <=> Formaldehyde + 3-Methyl-2-oxobutanoate in the cytosol. 2-dehydropantoate formaldehyde-lyase (3-methyl-2-oxobutanoate-forming) (EC 2.1.2.11, 4.1.2.12), encoded by 1585_._15_._peg_._496.
- NAD + Formaldehyde + Mycothiol <=> NADH + H+ + S-Formylmycothiol in the cytosol. formaldehyde:NAD+ oxidoreductase (mycothiol-formylating) (EC 1.2.1.-, 1.2.1.66), encoded by 1585_._15_._peg_._417.
- H2O + 30 UDP-glucose + 30 UDP-N-acetyl-D-galactosamine => 30 UDP + 30 H+ + 30 UMP + tcam in the cytosol. TECA4S, no gene assigned.
- O2 + 2 2-Octaprenylphenol => 2 2-Octaprenyl-6-hydroxyphenol in the cytosol. 2-octaprenylphenol hydroxylase, no gene assigned.
- O2 + 2-Octaprenyl-6-methoxyphenol => H2O + 2-Octaprenyl-6-methoxy-1,4-benzoquinone in the cytosol. 2-octaprenyl-6-methoxyphenol hydroxylase, no gene assigned.
- H+ + ocdca + Glycerophosphoglycerol => H2O + 1-Acyl-sn-glycero-3-phosphoglycerol octadecanoyl in the cytosol. Lysophospholipase L1 (2-acylglycerophosphoglycerol, n-C18:0) (periplasm) (EC 3.1.1.5), no gene assigned.
- H+ + ocdca + 1-Acyl-sn-glycero-3-phosphoglycerol octadecanoyl => H2O + Phosphatidylglycerol dioctadecanoyl in the cytosol. Phospholipase A2 (phosphatidylglycerol, n-C18:0) (periplasm) (EC 3.1.1.4), no gene assigned.
- 2 Phosphatidylglycerol dioctadecanoyl => Glycerol + Stearoylcardiolipin (B. subtilis) in the cytosol. stearoyl-cardiolipin synthase, no gene assigned.
- Isopentenyldiphosphate + all-trans-Hexaprenyl diphosphate => PPi + H+ + all-trans-Heptaprenyl diphosphate in the cytosol. trans-hexaprenyltranstransferase (EC 2.5.1.-, 2.5.1.30), no gene assigned.
- Isopentenyldiphosphate + all-trans-Heptaprenyl diphosphate => PPi + H+ + Farnesylfarnesylgeraniol in the cytosol. rxn12008 (EC 2.5.1.-), no gene assigned.
- H+ + Glycerophosphoethanolamine + ocdca => H2O + 2-Acyl-sn-glycero-3-phosphoethanolamine (n-C18:0) in the cytosol. Lysophospholipase L2 (2-acylglycerophosphoethanolamine, n-C18:0) (EC 3.1.1.5), no gene assigned.
- H+ + ocdca + 2-Acyl-sn-glycero-3-phosphoethanolamine (n-C18:0) => H2O + phosphatidylethanolamine dioctadecanoyl in the cytosol. Phospholipase A1 (phosphatidylethanolamine, n-C18:0) (periplasm) (EC 3.1.1.32), no gene assigned.
- S-Adenosyl-L-methionine + Tetrahydropteroyltri-L-glutamate => S-Adenosyl-homocysteine + H+ + 5-Methyltetrahydropteroyltri-L-glutamate in the cytosol. Methyltransferase (EC 2.1.1.-), encoded by 1585_._15_._peg_._392.
- S-Adenosyl-L-methionine + [Myelin basic protein]-arginine <=> S-Adenosyl-homocysteine + H+ + [Myelin basic protein]-N(omega)-methylarginine in the cytosol. S-Adenosyl-L-methionine:[myelin-basic-protein]-arginine Nw-methyltransferase (EC 2.1.1.126), encoded by 1585_._15_._peg_._1239.
- S-Adenosyl-homocysteine + H+ + Menaquinone 7 => S-Adenosyl-L-methionine + 2dmmq7 in the cytosol. S-adenosylmethione:2-demthylmenaquinone methyltransferase (menaquinone 7), no gene assigned.
- S-Adenosyl-L-methionine + 2-Demethylmenaquinone 8 => S-Adenosyl-homocysteine + H+ + Menaquinone 8 in the cytosol. S-adenosylmethione:2-demethylmenaquinone methyltransferase, no gene assigned.
- L-Lactate + Menaquinone 8 => Pyruvate + Menaquinol 8 in the cytosol. L-Lactate dehydrogenase (menaquinone) (EC 1.1.2.3), encoded by 1585_._15_._peg_._1850 or 1585_._15_._peg_._703.
- NADH + CO2 + PPi + H+ + 2dmmq7 => NAD + 1-4-Dihydroxy-2-naphthoate + all-trans-Heptaprenyl diphosphate in the cytosol. 1,4-dihydroxy-2-naphthoate octaprenyltransferase, no gene assigned.
- ATP + H2CO3 + Holo-[carboxylase] <=> ADP + Phosphate + H+ + Carboxybiotin-carboxyl-carrier protein in the cytosol. biotin-carboxyl-carrier-protein:carbon-dioxide ligase (ADP-forming) (EC 6.3.4.14), encoded by 1585_._15_._peg_._1151 and 1585_._15_._peg_._1153.
- Acetyl-CoA + Carboxybiotin-carboxyl-carrier protein => Malonyl-CoA + Holo-[carboxylase] in the cytosol. Acetyl-CoA:carbon-dioxide ligase (ADP-forming) (EC 6.4.1.2), encoded by 1585_._15_._peg_._1149 and 1585_._15_._peg_._1150.